Transport in an organism or community that the file does not name
Subsystem of E. coli iJR904 (bioasp/meneco-pp), a genome-scale metabolic model of an organism or community that the file does not name. It holds 75 reactions.
The model file names no subsystems; reactions are grouped by the subsystem or pathway that their identifiers have in BiGG, VMH, KEGG or MetaCyc, so a group may be only a fragment of its pathway.

1. N-Acetyl-D-glucosamine transport via PEP:Pyr PTS
   N-Acetyl-D-glucosamine [extraorganism] + Phosphoenolpyruvate [cytosol] -> Pyruvate [cytosol] + N-Acetyl-D-glucosamine 6-phosphate [cytosol]

2. Adenosine transport in via proton symport
   Adenosine [extraorganism] + H+ [extraorganism] -> H+ [cytosol] + Adenosine [cytosol]

3. ADNt2r
   Adenosine [extraorganism] + H+ [extraorganism] <-> H+ [cytosol] + Adenosine [cytosol]

4. L-alanine transport via ABC system
   ala-L [extraorganism] + ATP C10H12N5O13P3 [cytosol] + H2O [cytosol] -> ADP C10H12N5O10P2 [cytosol] + H+ [cytosol] + ala-L [cytosol] + Phosphate [cytosol]

5. L-arabinose transport via ABC system, EC 3.6.3.17
   arab-L [extraorganism] + ATP C10H12N5O13P3 [cytosol] + H2O [cytosol] -> ADP C10H12N5O10P2 [cytosol] + H+ [cytosol] + Phosphate [cytosol] + arab-L [cytosol]

6. L-arabinose transport via proton symport
   arab-L [extraorganism] + H+ [extraorganism] <-> H+ [cytosol] + arab-L [cytosol]

7. L asparagine reversible transport via proton symport
   asn-L [extraorganism] + H+ [extraorganism] <-> H+ [cytosol] + asn-L [cytosol]

8. L-aspartate transport via ABC system, EC 3.6.3.21
   asp-L [extraorganism] + ATP C10H12N5O13P3 [cytosol] + H2O [cytosol] -> ADP C10H12N5O10P2 [cytosol] + H+ [cytosol] + asp-L [cytosol] + Phosphate [cytosol]

9. Choline transport via ABC system
   ATP C10H12N5O13P3 [cytosol] + Choline C5H14NO [extraorganism] + H2O [cytosol] -> Choline C5H14NO [cytosol] + ADP C10H12N5O10P2 [cytosol] + H+ [cytosol] + Phosphate [cytosol]

10. Cytosine transport in via proton symport
   Cytosine [extraorganism] + H+ [extraorganism] -> H+ [cytosol] + Cytosine [cytosol]

11. L-cysteine transport via ABC system, EC 3.6.3.21
   ATP C10H12N5O13P3 [cytosol] + cys-L [extraorganism] + H2O [cytosol] -> ADP C10H12N5O10P2 [cytosol] + H+ [cytosol] + cys-L [cytosol] + Phosphate [cytosol]

12. Cytidine transport in via proton symport
   Cytidine [extraorganism] + H+ [extraorganism] -> H+ [cytosol] + Cytidine [cytosol]

13. D-alanine transport via proton symport
   ala-D [extraorganism] + H+ [extraorganism] <-> H+ [cytosol] + ala-D [cytosol]

14. Dihydroxyacetone transport via facilitated diffusion
   Dihydroxyacetone [extraorganism] <-> Dihydroxyacetone [cytosol]

15. Iron (II) transport via ABC system
   ATP C10H12N5O13P3 [cytosol] + Fe2+ [extraorganism] + H2O [cytosol] -> ADP C10H12N5O10P2 [cytosol] + H+ [cytosol] + Phosphate [cytosol] + Fe2+ [cytosol]

16. D-fructose transport via PEP:Pyr PTS
   D-Fructose [extraorganism] + Phosphoenolpyruvate [cytosol] -> Pyruvate [cytosol] + D-Fructose 1-phosphate [cytosol]

17. Glucose-6-phosphate transport via phosphate antiport
   D-Glucose 6-phosphate [extraorganism] + 2 Phosphate [cytosol] -> 2 Phosphate [extraorganism] + D-Glucose 6-phosphate [cytosol]

18. D-galactonate transport via proton symport, reversible
   galctn-D [extraorganism] + H+ [extraorganism] <-> galctn-D [cytosol] + H+ [cytosol]

19. Galactitol transport via PEP:Pyr PTS
   Galactitol [extraorganism] + Phosphoenolpyruvate [cytosol] -> Pyruvate [cytosol] + Galactitol 1-phosphate [cytosol]

20. D-galacturonate transport via proton symport, reversible
   D-Galacturonate [extraorganism] + H+ [extraorganism] <-> D-Galacturonate [cytosol] + H+ [cytosol]

21. D-galactose transport via ABC system, EC 3.6.3.17
   ATP C10H12N5O13P3 [cytosol] + D-Galactose [extraorganism] + H2O [cytosol] -> ADP C10H12N5O10P2 [cytosol] + H+ [cytosol] + D-Galactose [cytosol] + Phosphate [cytosol]

22. D galactose transport in via proton symport
   D-Galactose [extraorganism] + H+ [extraorganism] -> H+ [cytosol] + D-Galactose [cytosol]

23. D-glucosamine transport via PEP:Pyr PTS
   D-Glucosamine [extraorganism] + Phosphoenolpyruvate [cytosol] -> Pyruvate [cytosol] + D-Glucosamine 6-phosphate [cytosol]

24. D-gluconate transport via proton symport, reversible
   D-Gluconate [extraorganism] + H+ [extraorganism] <-> H+ [cytosol] + D-Gluconate [cytosol]

25. D-glucuronate transport via proton symport, reversible
   D-Glucuronate [extraorganism] + H+ [extraorganism] <-> H+ [cytosol] + D-Glucuronate [cytosol]

26. D-glucose transport via PEP:Pyr PTS
   glc-D [extraorganism] + Phosphoenolpyruvate [cytosol] -> Pyruvate [cytosol] + D-Glucose 6-phosphate [cytosol]

27. L-glutamine transport via ABC system, EC 3.6.3.21
   ATP C10H12N5O13P3 [cytosol] + gln-L [extraorganism] + H2O [cytosol] -> ADP C10H12N5O10P2 [cytosol] + H+ [cytosol] + Phosphate [cytosol] + gln-L [cytosol]

28. L-glutamate transport via ABC system, EC 3.6.3.21
   ATP C10H12N5O13P3 [cytosol] + glu-L [extraorganism] + H2O [cytosol] -> ADP C10H12N5O10P2 [cytosol] + H+ [cytosol] + glu-L [cytosol] + Phosphate [cytosol]

29. L glutamate transport via proton symport  reversible
   glu-L [extraorganism] + H+ [extraorganism] <-> H+ [cytosol] + glu-L [cytosol]

30. Na+/glutamate symport
   glu-L [extraorganism] + Sodium [extraorganism] -> glu-L [cytosol] + Sodium [cytosol]

31. Glycine betaine transport via proton symport, reversible
   Glycine betaine [extraorganism] + H+ [extraorganism] <-> H+ [cytosol] + Glycine betaine [cytosol]

32. Sn-Glycerol 3-phosphate transport via ABC system, EC 3.6.3.20
   ATP C10H12N5O13P3 [cytosol] + Glycerol 3-phosphate [extraorganism] + H2O [cytosol] -> ADP C10H12N5O10P2 [cytosol] + H+ [cytosol] + Phosphate [cytosol] + Glycerol 3-phosphate [cytosol]

33. Glycerol-3-phosphate : phosphate antiporter
   Glycerol 3-phosphate [extraorganism] + Phosphate [cytosol] -> Phosphate [extraorganism] + Glycerol 3-phosphate [cytosol]

34. Hexadecanoate transport via proton symport
   H+ [extraorganism] + Hexadecanoate (n-C16:0) [extraorganism] -> H+ [cytosol] + Hexadecanoate (n-C16:0) [cytosol]

35. L-histidine transport via ABC system, EC 3.6.3.21
   ATP C10H12N5O13P3 [cytosol] + H2O [cytosol] + his-L [extraorganism] -> ADP C10H12N5O10P2 [cytosol] + H+ [cytosol] + his-L [cytosol] + Phosphate [cytosol]

36. L-isoleucine transport via ABC system
   ATP C10H12N5O13P3 [cytosol] + H2O [cytosol] + ile-L [extraorganism] -> ADP C10H12N5O10P2 [cytosol] + H+ [cytosol] + Phosphate [cytosol] + ile-L [cytosol]

37. L isoleucine reversible transport via proton symport
   H+ [extraorganism] + ile-L [extraorganism] <-> H+ [cytosol] + ile-L [cytosol]

38. INSt2r
   H+ [extraorganism] + Inosine [extraorganism] <-> H+ [cytosol] + Inosine [cytosol]

39. Potassium ABC transporter, EC 3.6.3.10, 3.6.3.12
   ATP C10H12N5O13P3 [cytosol] + H2O [cytosol] + Potassium [extraorganism] -> ADP C10H12N5O10P2 [cytosol] + H+ [cytosol] + Phosphate [cytosol] + Potassium [cytosol]

40. L-leucine transport via ABC system
   ATP C10H12N5O13P3 [cytosol] + H2O [cytosol] + leu-L [extraorganism] -> leu-L [cytosol] + ADP C10H12N5O10P2 [cytosol] + H+ [cytosol] + Phosphate [cytosol]

41. L leucine reversible transport via proton symport
   H+ [extraorganism] + leu-L [extraorganism] <-> leu-L [cytosol] + H+ [cytosol]

42. Maltohexaose transport via ABC system
   ATP C10H12N5O13P3 [cytosol] + H2O [cytosol] + Maltohexaose [extraorganism] -> Maltohexaose [cytosol] + ADP C10H12N5O10P2 [cytosol] + H+ [cytosol] + Phosphate [cytosol]

43. Maltose transport via ABC system, EC 3.6.3.19
   ATP C10H12N5O13P3 [cytosol] + H2O [cytosol] + Maltose C12H22O11 [extraorganism] -> ADP C10H12N5O10P2 [cytosol] + H+ [cytosol] + Phosphate [cytosol] + Maltose C12H22O11 [cytosol]

44. D-mannose transport via PEP:Pyr PTS
   D-Mannose [extraorganism] + Phosphoenolpyruvate [cytosol] -> Pyruvate [cytosol] + D-Mannose 6-phosphate [cytosol]

45. D-methionine transport via ABC system
   ATP C10H12N5O13P3 [cytosol] + H2O [cytosol] + met-D [extraorganism] -> ADP C10H12N5O10P2 [cytosol] + H+ [cytosol] + Phosphate [cytosol] + met-D [cytosol]

46. L-methionine transport via ABC system
   ATP C10H12N5O13P3 [cytosol] + H2O [cytosol] + met-L [extraorganism] -> ADP C10H12N5O10P2 [cytosol] + H+ [cytosol] + Phosphate [cytosol] + met-L [cytosol]

47. Mannitol transport via PEP:Pyr PTS
   D-Mannitol [extraorganism] + Phosphoenolpyruvate [cytosol] -> Pyruvate [cytosol] + D-Mannitol 1-phosphate [cytosol]

48. Octadecanoate transport via proton symport
   H+ [extraorganism] + Octadecanoate (n-C18:0) [extraorganism] -> H+ [cytosol] + Octadecanoate (n-C18:0) [cytosol]

49. L phenylalanine reversible transport via proton symport
   H+ [extraorganism] + phe-L [extraorganism] <-> H+ [cytosol] + phe-L [cytosol]

50. Phosphate transport via ABC system, EC 3.6.3.27
   ATP C10H12N5O13P3 [cytosol] + H2O [cytosol] + Phosphate [extraorganism] -> ADP C10H12N5O10P2 [cytosol] + H+ [cytosol] + 2 Phosphate [cytosol]

51. L-proline transport via ABC system
   ATP C10H12N5O13P3 [cytosol] + H2O [cytosol] + pro-L [extraorganism] -> ADP C10H12N5O10P2 [cytosol] + pro-L [cytosol] + H+ [cytosol] + Phosphate [cytosol]

52. Putrescine transport via ABC system, EC 3.6.3.31
   ATP C10H12N5O13P3 [cytosol] + H2O [cytosol] + Putrescine [extraorganism] -> Putrescine [cytosol] + ADP C10H12N5O10P2 [cytosol] + H+ [cytosol] + Phosphate [cytosol]

53. D-ribose transport via ABC system, EC 3.6.3.17
   ATP C10H12N5O13P3 [cytosol] + H2O [cytosol] + rib-D [extraorganism] -> ADP C10H12N5O10P2 [cytosol] + H+ [cytosol] + rib-D [cytosol] + Phosphate [cytosol]

54. L serine reversible transport via proton symport
   H+ [extraorganism] + ser-L [extraorganism] <-> H+ [cytosol] + ser-L [cytosol]

55. Spermidine transport via ABC system, EC 3.6.3.31
   ATP C10H12N5O13P3 [cytosol] + H2O [cytosol] + Spermidine [extraorganism] -> ADP C10H12N5O10P2 [cytosol] + H+ [cytosol] + Spermidine [cytosol] + Phosphate [cytosol]

56. SUCCt2b
   H+ [cytosol] + Succinate [cytosol] -> H+ [extraorganism] + Succinate [extraorganism]

57. Tartrate/succinate antiporter
   Succinate [cytosol] + tartr-L [extraorganism] <-> tartr-L [cytosol] + Succinate [extraorganism]

58. Sucrose transport via PEP:Pyr PTS
   Phosphoenolpyruvate [cytosol] + Sucrose C12H22O11 [extraorganism] -> Pyruvate [cytosol] + Sucrose 6-phosphate [cytosol]

59. Sulfate transport via ABC system, EC 3.6.3.25
   ATP C10H12N5O13P3 [cytosol] + H2O [cytosol] + Sulfate [extraorganism] -> ADP C10H12N5O10P2 [cytosol] + H+ [cytosol] + Sulfate [cytosol] + Phosphate [cytosol]

60. Taurine transport via ABC system, EC 3.6.3.36
   ATP C10H12N5O13P3 [cytosol] + H2O [cytosol] + Taurine C2H7NO3S [extraorganism] -> ADP C10H12N5O10P2 [cytosol] + H+ [cytosol] + Taurine C2H7NO3S [cytosol] + Phosphate [cytosol]

61. Thymidine transport in via proton symport
   H+ [extraorganism] + Thymidine C10H14N2O5 [extraorganism] -> Thymidine C10H14N2O5 [cytosol] + H+ [cytosol]

62. Thiamine transport via ABC system
   ATP C10H12N5O13P3 [cytosol] + H2O [cytosol] + Thiamin [extraorganism] -> ADP C10H12N5O10P2 [cytosol] + H+ [cytosol] + Thiamin [cytosol] + Phosphate [cytosol]

63. L threonine reversible transport via proton symport
   H+ [extraorganism] + thr-L [extraorganism] <-> thr-L [cytosol] + H+ [cytosol]

64. L tryptophan reversible transport via proton symport
   H+ [extraorganism] + trp-L [extraorganism] <-> trp-L [cytosol] + H+ [cytosol]

65. Thiosulfate transport via ABC system, EC 3.6.3.25
   ATP C10H12N5O13P3 [cytosol] + H2O [cytosol] + Thiosulfate [extraorganism] -> ADP C10H12N5O10P2 [cytosol] + H+ [cytosol] + Phosphate [cytosol] + Thiosulfate [cytosol]

66. Tetradecanoate transport via proton symport
   H+ [extraorganism] + Tetradecanoate (n-C14:0) [extraorganism] -> H+ [cytosol] + Tetradecanoate (n-C14:0) [cytosol]

67. L tyrosine reversible transport via proton symport
   H+ [extraorganism] + tyr-L [extraorganism] <-> tyr-L [cytosol] + H+ [cytosol]

68. Uracil transport in via proton symport
   H+ [extraorganism] + Uracil [extraorganism] -> H+ [cytosol] + Uracil [cytosol]

69. L-valine transport via ABC system
   ATP C10H12N5O13P3 [cytosol] + H2O [cytosol] + val-L [extraorganism] -> ADP C10H12N5O10P2 [cytosol] + H+ [cytosol] + val-L [cytosol] + Phosphate [cytosol]

70. L valine reversible transport via proton symport
   H+ [extraorganism] + val-L [extraorganism] <-> H+ [cytosol] + val-L [cytosol]

71. Xanthine transport in via proton symport
   H+ [extraorganism] + Xanthine [extraorganism] -> H+ [cytosol] + Xanthine [cytosol]

72. D-xylose transport via ABC system
   ATP C10H12N5O13P3 [cytosol] + H2O [cytosol] + xyl-D [extraorganism] -> ADP C10H12N5O10P2 [cytosol] + H+ [cytosol] + xyl-D [cytosol] + Phosphate [cytosol]

73. D-xylose transport in via proton symport
   H+ [extraorganism] + xyl-D [extraorganism] -> H+ [cytosol] + xyl-D [cytosol]

74. Nitrite transport in via proton symport, reversible
   H+ [extraorganism] + Nitrite [extraorganism] <-> Nitrite [cytosol] + H+ [cytosol]

75. Nitrate transport in via nitrite antiport
   Nitrite [cytosol] + Nitrate [extraorganism] -> Nitrate [cytosol] + Nitrite [extraorganism]